Biosynthesis of secondary metabolites - Capnocytophaga sp. H4358 (part 2 of 2)
KEGG pathway caph01110
Organism: Capnocytophaga sp. H4358 (Prokaryotes > Bacteria > Bacteroidota > Capnocytophaga)
Projected from a reference pathway through KEGG orthologs, so not all of it need apply to this organism.

[Further reactions]
- L-Arogenate <=> L-Phenylalanine. L-Arogenate <=> L-Phenylalanine + H2O + CO2 (R00691, EC 4.2.1.51). Catalysed by prephenate dehydratase: CGC49_04105.
- trans,trans-Farnesyl diphosphate <=> di-trans,poly-cis-Undecaprenyl diphosphate. trans,trans-Farnesyl diphosphate + 8 Isopentenyl diphosphate <=> di-trans,poly-cis-Undecaprenyl diphosphate + 8 Diphosphate (R06447, EC 2.5.1.31). Catalysed by undecaprenyl diphosphate synthase: CGC49_02455.
- trans,trans-Farnesyl diphosphate <=> all-trans-Octaprenyl diphosphate. trans,trans-Farnesyl diphosphate + 5 Isopentenyl diphosphate <=> all-trans-Octaprenyl diphosphate + 5 Diphosphate (R09248, EC 2.5.1.90). Catalysed by octaprenyl-diphosphate synthase: CGC49_04010.
- S-Farnesyl protein <=> Protein C-terminal S-farnesyl-L-cysteine. S-Farnesyl protein + H2O <=> Protein C-terminal S-farnesyl-L-cysteine + Peptide (R09845, EC 3.4.24.84). Catalysed by STE24 endopeptidase: CGC49_07315.
- Acyl-carrier protein + Malonyl-CoA <=> Malonyl-[acyl-carrier protein]. Malonyl-CoA + Acyl-carrier protein <=> CoA + Malonyl-[acyl-carrier protein] (R01626, EC 2.3.1.39). Catalysed by [acyl-carrier-protein] S-malonyltransferase: fabD (CGC49_03595).
- Acetyl-CoA <=> Malonyl-CoA. ATP + Acetyl-CoA + HCO3- <=> ADP + Orthophosphate + Malonyl-CoA (R00742, EC 6.4.1.2). Catalysed by acetyl-CoA carboxylase, biotin carboxylase subunit: accC (CGC49_02385); acetyl-CoA carboxylase carboxyl transferase subunit alpha: CGC49_09660; acetyl-CoA carboxylase carboxyl transferase subunit beta: CGC49_07645; acetyl-CoA carboxylase biotin carboxyl carrier protein: accB (CGC49_02380).
- Acetate <=> Acetyl-CoA. ATP + Acetate + CoA <=> AMP + Diphosphate + Acetyl-CoA (R00235, EC 6.2.1.1). Catalysed by acetyl-CoA synthetase: acs (CGC49_08835).
- Propanoyl-CoA + Acetyl-CoA <=> 2-Methylacetoacetyl-CoA. Propanoyl-CoA + Acetyl-CoA <=> CoA + 2-Methylacetoacetyl-CoA (R00927, EC 2.3.1.16). Catalysed by acetyl-CoA acyltransferase: CGC49_01220.
- Malonyl-CoA <=> Dodecanoyl-[acyl-carrier protein]. Malonyl-CoA + Acetyl-CoA <=> Dodecanoyl-[acyl-carrier protein] (R11671). Catalysed by 3-oxoacyl-[acyl-carrier protein] reductase: fabG (CGC49_02345); enoyl-[acyl-carrier protein] reductase I: CGC49_08515; [acyl-carrier-protein] S-malonyltransferase: fabD.
- L-Aspartate <=> Oxaloacetate. L-Aspartate + 2-Oxoglutarate <=> Oxaloacetate + L-Glutamate (R00355, EC 2.6.1.1). Catalysed by aspartate aminotransferase: CGC49_10365, CGC49_10420.
- Oxaloacetate <=> Phosphoenolpyruvate. ATP + Oxaloacetate <=> ADP + Phosphoenolpyruvate + CO2 (R00341, EC 4.1.1.49). Catalysed by phosphoenolpyruvate carboxykinase (ATP): pckA (CGC49_10165).
- Pyruvate <=> Phosphoenolpyruvate. ATP + Pyruvate <=> ADP + Phosphoenolpyruvate (R00200, EC 2.7.1.40). Catalysed by pyruvate kinase: pyk (CGC49_04060).
- Pyruvate <=> Acetyl-CoA. Pyruvate + CoA + NAD+ <=> Acetyl-CoA + CO2 + NADH + H+ (R00209, EC 1.2.1.104). Catalysed by pyruvate dehydrogenase E1 component subunit alpha: pdhA (CGC49_10250); pyruvate dehydrogenase E1 component subunit beta: CGC49_08220; dihydrolipoyl dehydrogenase: lpdA; pyruvate dehydrogenase E2 component (dihydrolipoyllysine-residue acetyltransferase): CGC49_10245.
- L-Tyrosine <=> 3-(4-Hydroxyphenyl)pyruvate. L-Tyrosine + 2-Oxoglutarate <=> 3-(4-Hydroxyphenyl)pyruvate + L-Glutamate (R00734, EC 2.6.1.1). Catalysed by aspartate aminotransferase: CGC49_10365, CGC49_10420.
- Dimethylallyl diphosphate <=> tRNA containing 6-isopentenyladenosine. Dimethylallyl diphosphate + tRNA adenine <=> Diphosphate + tRNA containing 6-isopentenyladenosine (R01122, EC 2.5.1.75). Catalysed by tRNA dimethylallyltransferase: CGC49_00590.
- 2-Oxoglutarate <=> Succinyl-CoA. 2-Oxoglutarate + CoA + NAD+ <=> Succinyl-CoA + CO2 + NADH + H+ (R08549, EC 1.2.1.105). Catalysed by 2-oxoglutarate dehydrogenase E1 component: CGC49_09425; dihydrolipoyl dehydrogenase: lpdA; 2-oxoglutarate dehydrogenase E2 component (dihydrolipoamide succinyltransferase): CGC49_09180, CGC49_09445.
- Uroporphyrinogen I <=> Coproporphyrinogen I. Uroporphyrinogen I <=> Coproporphyrinogen I + 4 CO2 (R04972, EC 4.1.1.37). Catalysed by uroporphyrinogen decarboxylase: hemE.
- 3-Phospho-D-glycerate <=> 3-Phospho-D-glyceroyl phosphate. ATP + 3-Phospho-D-glycerate <=> ADP + 3-Phospho-D-glyceroyl phosphate (R01512, EC 2.7.2.3). Catalysed by phosphoglycerate kinase: pgk (CGC49_08995).
- 3-Phospho-D-glycerate <=> 3-Phosphonooxypyruvate. 3-Phospho-D-glycerate + NAD+ <=> 3-Phosphonooxypyruvate + NADH + H+ (R01513, EC 1.1.1.95). Catalysed by D-3-phosphoglycerate dehydrogenase / 2-oxoglutarate reductase: CGC49_09120, CGC49_10820.
- L-Serine <=> Pyruvate. L-Serine <=> Pyruvate + Ammonia (R00220, EC 4.3.1.17, 4.3.1.19). Catalysed by L-serine dehydratase: CGC49_00900; threonine dehydratase: CGC49_01325.
- O-Phospho-L-serine <=> 3-Phosphonooxypyruvate. O-Phospho-L-serine + 2-Oxoglutarate <=> 3-Phosphonooxypyruvate + L-Glutamate (R04173, EC 2.6.1.52). Catalysed by phosphoserine aminotransferase: CGC49_02185.
- L-Serine <=> L-Cysteine. L-Serine + Hydrogen sulfide <=> L-Cysteine + H2O (R00891, EC 4.2.1.22). Catalysed by cystathionine beta-synthase: CGC49_04690.
- L-Serine <=> L-Cystathionine. L-Serine + L-Homocysteine <=> L-Cystathionine + H2O (R01290, EC 4.2.1.22). Catalysed by cystathionine beta-synthase: CGC49_04690.
- L-Cystathionine <=> L-Homocysteine. L-Cystathionine + H2O <=> L-Homocysteine + Ammonia + Pyruvate (R01286, EC 4.4.1.13). Catalysed by cysteine-S-conjugate beta-lyase: CGC49_09285.
- 2-Oxo-5-methylthiopentanoic acid <=> Homomethionine. 2-Oxo-5-methylthiopentanoic acid + L-Amino acid <=> Homomethionine + 2-Oxo acid (R08622, EC 2.6.1.-). Catalysed by branched-chain amino acid aminotransferase: CGC49_09910, CGC49_10450.
- L-Homocysteine <=> L-Methionine. 5-Methyltetrahydropteroyltri-L-glutamate + L-Homocysteine <=> Tetrahydropteroyltri-L-glutamate + L-Methionine (R04405, EC 2.1.1.14). Catalysed by 5-methyltetrahydropteroyltriglutamate--homocysteine methyltransferase: CGC49_01905.
- 2-Phospho-D-glycerate <=> Phosphoenolpyruvate. 2-Phospho-D-glycerate <=> Phosphoenolpyruvate + H2O (R00658, EC 4.2.1.11). Catalysed by enolase 1/2/3: CGC49_10015.
- 2-Phospho-D-glycerate <=> 3-Phospho-D-glycerate (R01518, EC 5.4.2.11). Catalysed by 2,3-bisphosphoglycerate-dependent phosphoglycerate mutase: gpmA (CGC49_01730).
- Ammonia <=> L-Glutamine. L-Glutamine + H2O <=> L-Glutamate + Ammonia (R00256, EC 6.3.5.5). Catalysed by carbamoyl-phosphate synthase large subunit: CGC49_09950; carbamoyl-phosphate synthase small subunit: CGC49_10020.
- L-Proline <=> (S)-1-Pyrroline-5-carboxylate. L-Proline + Quinone <=> (S)-1-Pyrroline-5-carboxylate + Hydroquinone (R01253, EC 1.5.5.2). Catalysed by proline dehydrogenase: CGC49_10790.
- CDP-diacylglycerol <=> Phosphatidylserine. CDP-diacylglycerol + L-Serine <=> CMP + Phosphatidylserine (R01800, EC 2.7.8.8). Catalysed by CDP-diacylglycerol---serine O-phosphatidyltransferase: CGC49_02320.
- Phosphatidylserine <=> Phosphatidylethanolamine. Phosphatidylserine <=> Phosphatidylethanolamine + CO2 (R02055, EC 4.1.1.65). Catalysed by phosphatidylserine decarboxylase: CGC49_00020.
- Phosphatidate <=> CDP-diacylglycerol. CTP + Phosphatidate <=> Diphosphate + CDP-diacylglycerol (R01799, EC 2.7.7.41). Catalysed by phosphatidate cytidylyltransferase: CGC49_09095.
- Phosphatidate <=> 1-Acyl-sn-glycerol 3-phosphate. Phosphatidate + CoA <=> 1-Acyl-sn-glycerol 3-phosphate + Acyl-CoA (R02241, EC 2.3.1.51). Catalysed by 1-acyl-sn-glycerol-3-phosphate acyltransferase: CGC49_07530, CGC49_08825.
- 1,2-Diacyl-sn-glycerol <=> Phosphatidate. ATP + 1,2-Diacyl-sn-glycerol <=> ADP + Phosphatidate (R02240, EC 2.7.1.107). Catalysed by diacylglycerol kinase (ATP): CGC49_04710.
- Phosphatidylcholine <=> (9Z,12Z,15Z)-Octadecatrienoic acid. Phosphatidylcholine + H2O <=> 1-Acyl-sn-glycero-3-phosphocholine + (9Z,12Z,15Z)-Octadecatrienoic acid (R07859, EC 3.1.1.4). Catalysed by phospholipase A1/A2: CGC49_03140.
- Phosphatidylcholine <=> (9Z,12Z,15Z)-Octadecatrienoic acid. Phosphatidylcholine + H2O <=> 2-Acyl-sn-glycero-3-phosphocholine + (9Z,12Z,15Z)-Octadecatrienoic acid (R07860, EC 3.1.1.32). Catalysed by phospholipase A1/A2: CGC49_03140.
- ADP <=> ATP. ATP + NDP <=> ADP + Nucleoside triphosphate (R00331, EC 2.7.4.6). Catalysed by nucleoside-diphosphate kinase: CGC49_07715.
- L-Ornithine <=> L-Glutamate 5-semialdehyde. L-Ornithine + 2-Oxoglutarate <=> L-Glutamate 5-semialdehyde + L-Glutamate (R00667, EC 2.6.1.13). Catalysed by ornithine--oxo-acid transaminase: rocD (CGC49_06575).
- S-Adenosylmethioninamine + Putrescine <=> Spermidine. S-Adenosylmethioninamine + Putrescine <=> 5'-Methylthioadenosine + Spermidine (R01920, EC 2.5.1.16). Catalysed by spermidine synthase: CGC49_07860.
- sn-Glycerol 3-phosphate <=> Glycerone phosphate. sn-Glycerol 3-phosphate + NAD+ <=> Glycerone phosphate + NADH + H+ (R00842, EC 1.1.1.94). Catalysed by glycerol-3-phosphate dehydrogenase (NAD(P)+): CGC49_03920.
- sn-Glycerol 3-phosphate <=> Glycerone phosphate. sn-Glycerol 3-phosphate + NADP+ <=> Glycerone phosphate + NADPH + H+ (R00844, EC 1.1.1.94). Catalysed by glycerol-3-phosphate dehydrogenase (NAD(P)+): CGC49_03920.
- D-Ribulose 5-phosphate <=> D-Xylulose 5-phosphate (R01529, EC 5.1.3.1). Catalysed by ribulose-phosphate 3-epimerase: CGC49_02465.
- 2-Polyprenyl-6-methoxy-1,4-benzoquinone <=> 2-Polyprenyl-3-methyl-6-methoxy-1,4-benzoquinone. 2-Polyprenyl-6-methoxy-1,4-benzoquinone + S-Adenosyl-L-methionine <=> 2-Polyprenyl-3-methyl-6-methoxy-1,4-benzoquinone + S-Adenosyl-L-homocysteine (R08774). Catalysed by demethylmenaquinone methyltransferase / 2-methoxy-6-polyprenyl-1,4-benzoquinol methylase: CGC49_08310.
- D-Fructose 6-phosphate <=> D-Fructose 1,6-bisphosphate. ATP + D-Fructose 6-phosphate <=> ADP + D-Fructose 1,6-bisphosphate (R00756, EC 2.7.1.11). Catalysed by 6-phosphofructokinase 1: pfkA (CGC49_00800).
- D-Fructose 1,6-bisphosphate <=> Glycerone phosphate + D-Glyceraldehyde 3-phosphate (R01068, EC 4.1.2.13). Catalysed by fructose-bisphosphate aldolase, class II: CGC49_00440.
- D-Glyceraldehyde 3-phosphate <=> Glycerone phosphate (R01015, EC 5.3.1.1). Catalysed by triosephosphate isomerase (TIM): CGC49_00625.
- D-Glyceraldehyde 3-phosphate <=> 3-Phospho-D-glyceroyl phosphate. D-Glyceraldehyde 3-phosphate + Orthophosphate + NAD+ <=> 3-Phospho-D-glyceroyl phosphate + NADH + H+ (R01061, EC 1.2.1.12). Catalysed by glyceraldehyde 3-phosphate dehydrogenase (phosphorylating): gap (CGC49_00785).
- D-Glyceraldehyde 3-phosphate + D-Fructose 6-phosphate <=> D-Erythrose 4-phosphate + D-Xylulose 5-phosphate. D-Fructose 6-phosphate + D-Glyceraldehyde 3-phosphate <=> D-Erythrose 4-phosphate + D-Xylulose 5-phosphate (R01067, EC 2.2.1.1). Catalysed by transketolase: CGC49_10410, CGC49_10440.
- D-Glyceraldehyde 3-phosphate + Sedoheptulose 7-phosphate <=> D-Xylulose 5-phosphate + D-Ribose 5-phosphate. Sedoheptulose 7-phosphate + D-Glyceraldehyde 3-phosphate <=> D-Ribose 5-phosphate + D-Xylulose 5-phosphate (R01641, EC 2.2.1.1). Catalysed by transketolase: CGC49_10410, CGC49_10440.
- D-Ribose 5-phosphate <=> 5-Phospho-alpha-D-ribose 1-diphosphate. ATP + D-Ribose 5-phosphate <=> AMP + 5-Phospho-alpha-D-ribose 1-diphosphate (R01049, EC 2.7.6.1). Catalysed by ribose-phosphate pyrophosphokinase: CGC49_06840.
- D-Ribose 5-phosphate <=> D-Ribulose 5-phosphate (R01056, EC 5.3.1.6). Catalysed by ribose 5-phosphate isomerase B: rpiB (CGC49_06915).
- D-Glyceraldehyde 3-phosphate + Sedoheptulose 7-phosphate <=> D-Erythrose 4-phosphate + D-Fructose 6-phosphate. Sedoheptulose 7-phosphate + D-Glyceraldehyde 3-phosphate <=> D-Erythrose 4-phosphate + D-Fructose 6-phosphate (R08575, EC 2.2.1.2). Catalysed by transaldolase: fsa (CGC49_09145).
- D-Fructose 6-phosphate <=> D-Fructose 1,6-bisphosphate. D-Fructose 1,6-bisphosphate + H2O <=> D-Fructose 6-phosphate + Orthophosphate (R00762, EC 3.1.3.11). Catalysed by fructose-1,6-bisphosphatase I: CGC49_07320.
- 2-Oxoadipate <=> Glutaryl-CoA. 2-Oxoadipate + CoA + NAD+ <=> Glutaryl-CoA + CO2 + NADH + H+ (R01933, EC 1.2.1.-). Catalysed by dihydrolipoyl dehydrogenase: lpdA; 2-oxoglutarate dehydrogenase E2 component (dihydrolipoamide succinyltransferase): CGC49_09180, CGC49_09445.
- Indole <=> L-Tryptophan. L-Serine + Indole <=> L-Tryptophan + H2O (R00674, EC 4.2.1.20). Catalysed by tryptophan synthase beta chain: trpB.
- L-Arginine <=> Agmatine. L-Arginine <=> Agmatine + CO2 (R00566, EC 4.1.1.19). Catalysed by arginine decarboxylase: CGC49_00915.
- Agmatine <=> Putrescine. Agmatine + H2O <=> Putrescine + Urea (R01157, EC 3.5.3.11). Catalysed by agmatinase: speB (CGC49_02600).
- Prephenate <=> 3-(4-Hydroxyphenyl)pyruvate. Prephenate + NAD+ <=> 3-(4-Hydroxyphenyl)pyruvate + CO2 + NADH + H+ (R01728, EC 1.3.1.12). Catalysed by prephenate dehydrogenase: CGC49_04100.
- Isocitrate <=> Oxalosuccinate. Isocitrate + NADP+ <=> Oxalosuccinate + NADPH + H+ (R01899, EC 1.1.1.42). Catalysed by isocitrate dehydrogenase: CGC49_07865.
- Oxalosuccinate <=> 2-Oxoglutarate. Oxalosuccinate <=> 2-Oxoglutarate + CO2 (R00268, EC 1.1.1.42). Catalysed by isocitrate dehydrogenase: CGC49_07865.
- (S)-Malate <=> Fumarate. (S)-Malate <=> Fumarate + H2O (R01082, EC 4.2.1.2). Catalysed by fumarate hydratase, class II: fumC (CGC49_00820).
- D-Glucose 1-phosphate <=> alpha-D-Glucose 6-phosphate (R00959, EC 5.4.2.2). Catalysed by phosphoglucomutase: CGC49_11045.
- alpha-D-Glucose 6-phosphate <=> beta-D-Glucose 6-phosphate (R02739, EC 5.3.1.9). Catalysed by glucose-6-phosphate isomerase: CGC49_04645.
- alpha-D-Glucose 6-phosphate <=> beta-D-Fructose 6-phosphate (R02740, EC 5.3.1.9). Catalysed by glucose-6-phosphate isomerase: CGC49_04645.
- alpha-D-Glucose 6-phosphate <=> D-Fructose 6-phosphate (R13199, EC 5.3.1.9). Catalysed by glucose-6-phosphate isomerase: CGC49_04645.
- D-Glucose 1-phosphate <=> D-Glucose 6-phosphate (R08639, EC 5.4.2.2). Catalysed by phosphoglucomutase: CGC49_11045.
- D-Glucose 6-phosphate <=> D-Fructose 6-phosphate (R00771, EC 5.3.1.9). Catalysed by glucose-6-phosphate isomerase: CGC49_04645.
- Starch <=> D-Glucose 1-phosphate. Starch + Orthophosphate <=> Amylose + D-Glucose 1-phosphate (R02111, EC 2.4.1.1). Catalysed by glycogen phosphorylase/synthase: CGC49_05395.
- Starch <=> Maltose + Dextrin. Starch <=> Dextrin + Maltose (R02112, EC 3.2.1.1). Catalysed by alpha-amylase: CGC49_05925; alpha-amylase: CGC49_05810.
- Maltodextrin <=> Maltose. Maltodextrin + H2O <=> Maltose (R11262, EC 3.2.1.1). Catalysed by alpha-amylase: CGC49_05925; alpha-amylase: CGC49_05810.
- L-Homoserine <=> O-Succinyl-L-homoserine. Succinyl-CoA + L-Homoserine <=> CoA + O-Succinyl-L-homoserine (R01777, EC 2.3.1.46). Catalysed by homoserine O-acetyltransferase/O-succinyltransferase: CGC49_03810.
- Succinate <=> Succinyl-CoA. ATP + Succinate + CoA <=> ADP + Orthophosphate + Succinyl-CoA (R00405, EC 6.2.1.5). Catalysed by succinyl-CoA synthetase alpha subunit: CGC49_00810; succinyl-CoA synthetase beta subunit: CGC49_02325.
- Succinate <=> Fumarate. Quinone + Succinate <=> Hydroquinone + Fumarate (R02164, EC 1.3.5.1). Catalysed by succinate dehydrogenase flavoprotein subunit: sdhA (CGC49_03115); succinate dehydrogenase iron-sulfur subunit: CGC49_03105; succinate dehydrogenase cytochrome b subunit: CGC49_03120.
- L-Threonine <=> 2-Oxobutanoate. L-Threonine <=> 2-Oxobutanoate + Ammonia (R00996, EC 4.3.1.19). Catalysed by threonine dehydratase: CGC49_01325.
- Fe-coproporphyrin III <=> Coproporphyrin III. Fe-coproporphyrin III + 2 H+ <=> Coproporphyrin III + Fe2+ (R11329, EC 4.99.1.9). Catalysed by protoporphyrin/coproporphyrin ferrochelatase: CGC49_01745.
- Aminofructose 6-phosphate <=> Iminoerythrose 4-phosphate. Aminofructose 6-phosphate + D-Ribose 5-phosphate <=> Iminoerythrose 4-phosphate + Sedoheptulose 7-phosphate (R06590, EC 2.2.1.1). Catalysed by transketolase: CGC49_10410, CGC49_10440.
- AMP <=> ADP. ATP + AMP <=> 2 ADP (R00127, EC 2.7.4.3). Catalysed by adenylate kinase: CGC49_07290.
- IMP <=> 1-(5'-Phosphoribosyl)-5-formamido-4-imidazolecarboxamide. IMP + H2O <=> 1-(5'-Phosphoribosyl)-5-formamido-4-imidazolecarboxamide (R01127, EC 3.5.4.10). Catalysed by phosphoribosylaminoimidazolecarboxamide formyltransferase / IMP cyclohydrolase: CGC49_00120.
- IMP <=> Xanthosine 5'-phosphate. IMP + NAD+ + H2O <=> Xanthosine 5'-phosphate + NADH + H+ (R01130, EC 1.1.1.205). Catalysed by IMP dehydrogenase: CGC49_10230.
- Xanthosine 5'-phosphate <=> Xanthosine. Xanthosine 5'-phosphate + H2O <=> Xanthosine + Orthophosphate (R02719, EC 3.1.3.5). Catalysed by 5'-nucleotidase: CGC49_01240; 5'/3'-nucleotidase: CGC49_10235.
- Xanthosine <=> Xanthine. Xanthosine + Orthophosphate <=> Xanthine + alpha-D-Ribose 1-phosphate (R02297, EC 2.4.2.1). Catalysed by purine-nucleoside phosphorylase: CGC49_10345.
- L-Asparagine <=> L-Aspartate. ATP + L-Aspartate + Ammonia <=> AMP + Diphosphate + L-Asparagine (R00483, EC 6.3.1.1). Catalysed by aspartate--ammonia ligase: CGC49_09650.
- L-Asparagine <=> L-Aspartate. L-Asparagine + H2O <=> L-Aspartate + Ammonia (R00485, EC 3.5.1.1). Catalysed by L-asparaginase: CGC49_10070, CGC49_10910.
- Sulfate <=> Adenylyl sulfate. ATP + Sulfate <=> Diphosphate + Adenylyl sulfate (R00529, EC 2.7.7.4). Catalysed by sulfate adenylyltransferase subunit 1: CGC49_02775; sulfate adenylyltransferase subunit 2: CGC49_02195.
- 5-Phosphoribosylamine <=> 5-Phospho-alpha-D-ribose 1-diphosphate. 5-Phosphoribosylamine + Diphosphate + L-Glutamate <=> L-Glutamine + 5-Phospho-alpha-D-ribose 1-diphosphate + H2O (R01072, EC 2.4.2.14). Catalysed by amidophosphoribosyltransferase: CGC49_06540.
- L-Leucine <=> 4-Methyl-2-oxopentanoate. L-Leucine + 2-Oxoglutarate <=> 4-Methyl-2-oxopentanoate + L-Glutamate (R01090, EC 2.6.1.42). Catalysed by branched-chain amino acid aminotransferase: CGC49_09910, CGC49_10450.
- alpha-D-Glucose <=> beta-D-Glucose (R01602, EC 5.1.3.3). Catalysed by aldose 1-epimerase: CGC49_00700.
- N-Acetylornithine <=> N-Acetyl-L-glutamate 5-semialdehyde. N-Acetylornithine + 2-Oxoglutarate <=> N-Acetyl-L-glutamate 5-semialdehyde + L-Glutamate (R02283, EC 2.6.1.11). Catalysed by acetylornithine/N-succinyldiaminopimelate aminotransferase: CGC49_08920.
- 5-Phosphoribosylamine <=> 5'-Phosphoribosylglycinamide. ATP + 5-Phosphoribosylamine + Glycine <=> ADP + Orthophosphate + 5'-Phosphoribosylglycinamide (R04144, EC 6.3.4.13). Catalysed by phosphoribosylamine---glycine ligase: CGC49_06520.
- 5'-Phosphoribosylglycinamide <=> 5'-Phosphoribosyl-N-formylglycinamide. 10-Formyltetrahydrofolate + 5'-Phosphoribosylglycinamide <=> Tetrahydrofolate + 5'-Phosphoribosyl-N-formylglycinamide (R04325, EC 2.1.2.2). Catalysed by phosphoribosylglycinamide formyltransferase 1: purN (CGC49_09360).
- 5'-Phosphoribosyl-N-formylglycinamide <=> 2-(Formamido)-N1-(5'-phosphoribosyl)acetamidine. ATP + 5'-Phosphoribosyl-N-formylglycinamide + L-Glutamine + H2O <=> ADP + Orthophosphate + 2-(Formamido)-N1-(5'-phosphoribosyl)acetamidine + L-Glutamate (R04463, EC 6.3.5.3). Catalysed by phosphoribosylformylglycinamidine synthase: CGC49_05825.
- 2-(Formamido)-N1-(5'-phosphoribosyl)acetamidine <=> Aminoimidazole ribotide. ATP + 2-(Formamido)-N1-(5'-phosphoribosyl)acetamidine <=> ADP + Orthophosphate + Aminoimidazole ribotide (R04208, EC 6.3.3.1). Catalysed by phosphoribosylformylglycinamidine cyclo-ligase: CGC49_09380.
- Aminoimidazole ribotide <=> 5-Carboxyamino-1-(5-phospho-D-ribosyl)imidazole. ATP + Aminoimidazole ribotide + HCO3- <=> ADP + Orthophosphate + 5-Carboxyamino-1-(5-phospho-D-ribosyl)imidazole (R07404, EC 6.3.4.18). Catalysed by 5-(carboxyamino)imidazole ribonucleotide synthase: CGC49_07665.
- 5-Carboxyamino-1-(5-phospho-D-ribosyl)imidazole <=> 1-(5-Phospho-D-ribosyl)-5-amino-4-imidazolecarboxylate (R07405, EC 5.4.99.18). Catalysed by 5-(carboxyamino)imidazole ribonucleotide mutase: purE (CGC49_01580).
- 1-(5-Phospho-D-ribosyl)-5-amino-4-imidazolecarboxylate <=> 1-(5'-Phosphoribosyl)-5-amino-4-(N-succinocarboxamide)-imidazole. ATP + 1-(5-Phospho-D-ribosyl)-5-amino-4-imidazolecarboxylate + L-Aspartate <=> ADP + Orthophosphate + 1-(5'-Phosphoribosyl)-5-amino-4-(N-succinocarboxamide)-imidazole (R04591, EC 6.3.2.6). Catalysed by phosphoribosylaminoimidazole-succinocarboxamide synthase: CGC49_05275.
- 1-(5'-Phosphoribosyl)-5-amino-4-(N-succinocarboxamide)-imidazole <=> 1-(5'-Phosphoribosyl)-5-amino-4-imidazolecarboxamide. 1-(5'-Phosphoribosyl)-5-amino-4-(N-succinocarboxamide)-imidazole <=> Fumarate + 1-(5'-Phosphoribosyl)-5-amino-4-imidazolecarboxamide (R04559, EC 4.3.2.2). Catalysed by adenylosuccinate lyase: CGC49_02400.
- 1-(5'-Phosphoribosyl)-5-amino-4-imidazolecarboxamide <=> 1-(5'-Phosphoribosyl)-5-formamido-4-imidazolecarboxamide. 10-Formyltetrahydrofolate + 1-(5'-Phosphoribosyl)-5-amino-4-imidazolecarboxamide <=> Tetrahydrofolate + 1-(5'-Phosphoribosyl)-5-formamido-4-imidazolecarboxamide (R04560, EC 2.1.2.3). Catalysed by phosphoribosylaminoimidazolecarboxamide formyltransferase / IMP cyclohydrolase: CGC49_00120.
- 2-Octaprenyl-6-methoxy-1,4-benzoquinone <=> 2-Octaprenyl-3-methyl-6-methoxy-1,4-benzoquinone. 2-Octaprenyl-6-methoxy-1,4-benzoquinone + S-Adenosyl-L-methionine <=> 2-Octaprenyl-3-methyl-6-methoxy-1,4-benzoquinone + S-Adenosyl-L-homocysteine (R04990). Catalysed by demethylmenaquinone methyltransferase / 2-methoxy-6-polyprenyl-1,4-benzoquinol methylase: CGC49_08310.
- UDP-glucose <=> Amylose. UDP-glucose + Amylose <=> UDP + Amylose (R00292, EC 2.4.1.11). Catalysed by glycogen phosphorylase/synthase: CGC49_05395.
- Enzyme N6-(dihydrolipoyl)lysine + NAD+ <=> Enzyme N6-(lipoyl)lysine + NADH + H+ (R07618, EC 1.8.1.4). Catalysed by dihydrolipoyl dehydrogenase: lpdA.

[Modules complete in this genome]
- Valine/isoleucine biosynthesis, pyruvate => valine / 2-oxobutanoate => isoleucine (M00019)
- Cysteine biosynthesis, serine => cysteine (M00021)
- C10-C20 isoprenoid biosynthesis, bacteria (M00364)
- Heme biosynthesis, plants and bacteria, glutamate => heme (M00121)
- dTDP-L-Rha biosynthesis, Glc-1P => dTDP-L-Rha (M00793)
